One subsystem of 1163740.3 (emmamglass/PATHGENN), a genome-scale metabolic model of Helicobacter pylori Shi112: 3 reactions and 1 gene.
The model file names no subsystems; reactions are grouped by the subsystem or pathway that their identifiers have in BiGG, VMH, KEGG or MetaCyc, so a group may be only a fragment of its pathway.
The model names genes by KEGG entries, such as brz:CFK38_02575. These are probably homologs, not this organism's own genes.

- (+)-chiro-inositol + NAD ⇌ (2R,3R,4S,5S,6R)-2,3,4,5,6-pentahydroxycyclohexanone + NADH + H+ in the cytosol. D-Chiro-Inositol:Nad+ Oxidoreductase (EC 1.1.1.18, 1.1.1.369), encoded by brz:CFK38_02575.
- L-Inositol + CDP-diacylglycerol ⇌ 1-Phosphatidyl-myo-inositol + CMP + H+ in the cytosol. CDPdiacylglycerol:myo-inositol 3-phosphatidyltransferase (EC 2.7.8.11), no gene assigned.
- H2O + 1-Phosphatidyl-myo-inositol ⇌ H+ + Inositol 1-phosphate + 1,2-Diacyl-sn-glycerol in the cytosol. 1-Phosphatidyl-D-myo-inositol inositolphosphohydrolase (EC 3.1.4.3, 4.6.1.13), no gene assigned.

Subsystem: Inositol phosphate metabolism